One subsystem of Microcystis_SEED_model (TZhang-ui/cyanobacteria-thermal-boundaries), a genome-scale metabolic model of an organism or community that the file does not name: 7 reactions and 5 genes.
The model file names no subsystems; reactions are grouped by the subsystem or pathway that their identifiers have in BiGG, VMH, KEGG or MetaCyc, so a group may be only a fragment of its pathway.

- H2O + Glycerophosphocholine -> H+ + Glycerol-3-phosphate + Choline in the cytosol_0. sn-Glycero-3-phosphocholine glycerophosphohydrolase (EC 3.1.4.2, 3.1.4.46), encoded by O53_1828.
- NADP + Glycerol-3-phosphate <-> NADPH + H+ + Glycerone-phosphate in the cytosol_0. sn-Glycerol-3-phosphate:NADP+ 2-oxidoreductase (EC 1.1.1.94), encoded by O53_5113 or O53_5113.
- NAD + Glycerol-3-phosphate <-> NADH + H+ + Glycerone-phosphate in the cytosol_0. sn-Glycerol-3-phosphate:NAD+ 2-oxidoreductase (EC 1.1.1.8, 1.1.1.94), encoded by O53_5113 or O53_5113.
- H2O + Glycerophosphoethanolamine <-> H+ + Glycerol-3-phosphate + Aminoethanol in the cytosol_0. sn-Glycero-3-phosphoethanolamine glycerophosphohydrolase (EC 3.1.4.2, 3.1.4.46), encoded by O53_1828.
- Aminoethanol <-> NH3 + Acetaldehyde in the cytosol_0. ethanolamine ammonia lyase acetaldehyde forming (EC 4.3.1.7), encoded by O53_2161.
- Sterol + Lecithin <-> 2-Lysolecithin + Steryl ester in the cytosol_0. Phosphatidylcholine:sterol O-acyltransferase (EC 2.3.1.43), encoded by O53_4756.
- CTP + Phosphoethanolamine <-> PPi + CDPethanolamine in the cytosol_0. CTP:ethanolamine-phosphate cytidylyltransferase (EC 2.7.7.14), encoded by O53_4936.

Subsystem: Glycerophospholipid metabolism